KBase model GCF_000011385.1: D-Glutamine and D-glutamate metabolism
Organism: Gloeobacter violaceus PCC 7421
3 reactions and 3 genes.
The model file names no subsystems; reactions are grouped by the subsystem or pathway that their identifiers have in BiGG, VMH, KEGG or MetaCyc, so a group may be only a fragment of its pathway.

1. UDP-N-acetylmuramate:L-alanine ligase (ADP-forming), EC 6.3.2.8
   ATP + L-Alanine + UDP-MurNAc => ADP + Phosphate + H+ + UDP-N-acetylmuramoyl-L-alanine  (cytosol)
   Genes: gvip316

2. UDP-N-acetylmuramoyl-L-alanine:D-glutamate ligase(ADP-forming), EC 6.3.2.9
   ATP + D-Glutamate + UDP-N-acetylmuramoyl-L-alanine => ADP + Phosphate + H+ + UDP-N-acetylmuramoyl-L-alanyl-D-glutamate  (cytosol)
   Genes: gvip505

3. glutamate racemase, EC 5.1.1.3
   L-Glutamate <=> D-Glutamate  (cytosol)
   Genes: gll1496

Genes: gvip316, gvip505, gll1496